metaCycRxns (SysBioChalmers/RAVEN): superpathway of methylsalicylate metabolism
Organism: an organism or community that the file does not name
4 reactions.

- Methyl salicylate + H2O -> SALC + Methanol + H+. RXNQT-4366 (EC 3.1.1.1), no gene assigned. PMID 15668381, 18643994.
- UDP-glucose + Methyl salicylate -> methylsalicylate O-beta-D-glucopyranoside + H+ + UDP. RXN-20310, no gene assigned.
- methylsalicylate O-beta-D-glucopyranoside + UDP-xylose -> methylsalicylate O-beta-D-xylopyranosyl-(1->6)-O-beta-D-glucopyranoside + H+ + UDP. RXN18C3-56, no gene assigned. PMID 23956261.
- UDP-glucose + methylsalicylate O-beta-D-xylopyranosyl-(1->6)-O-beta-D-glucopyranoside -> methylsalicyl-6-O-beta-D-xylopyranosyl-1,2-beta-D-diglucopyranoside + H+ + UDP. methylsalicyl-xylopyranosyl-glucopyranoside glucosyltransferase, no gene assigned. PMID 23956261.